One subsystem of NceranaeBRL01 (maureencarey/paradigm), a genome-scale metabolic model of an organism or community that the file does not name: 5 reactions and 2 genes.
The model file names no subsystems; reactions are grouped by the subsystem or pathway that their identifiers have in BiGG, VMH, KEGG or MetaCyc, so a group may be only a fragment of its pathway.

reaction | equation | compartment | EC | gene rule | PMID
2-oxoisovalerate dehydrogenase (acylating; 4-methyl-2-oxopentaoate) | 4-Methyl-2-oxopentanoate + CoA + NAD+ => CO2 + Isovaleryl-CoA + NADH | cytosol | 1.2.1.25 | NCER_101862-t26_1-p1 | -
2-oxoisovalerate dehydrogenase (acylating; 3-methyl-2-oxobutanoate) | 3-Methyl-2-oxobutanoate + CoA + NAD+ => CO2 + Isobutyryl-CoA + NADH | cytosol | 1.2.1.25 | NCER_101862-t26_1-p1 | -
2-oxoisovalerate dehydrogenase (acylating; 3-methyl-2-oxopentanoate) | (S)-3-Methyl-2-oxopentanoate + CoA + NAD+ => 2-Methylbutanoyl-CoA + CO2 + NADH | cytosol | 1.2.1.25 | NCER_101862-t26_1-p1 | -
3 hydroxyacyl CoA dehydrogenase  2 Methylacetoacetyl CoA | (S)-3-Hydroxy-2-methylbutyryl-CoA + NAD+ => 2-Methyl-3-acetoacetyl-CoA + H+ + NADH | cytosol | 1.1.1.178, 1.1.1.35 | - | -
2-Methylacetyl-CoA thiolase | 2-Methyl-3-acetoacetyl-CoA + CoA => Acetyl-CoA + Propanoyl-CoA | cytosol | 2.3.1.16, 2.3.1.9 | NCER_101355-t26_1-p1 | -

Genes: NCER_101355-t26_1-p1, NCER_101862-t26_1-p1

Subsystem: Valine, leucine and isoleucine degradation